A KEGG organism pathway
Organism: Endosymbiont of Rhynchophorus ferrugineus (Prokaryotes > Bacteria > other Gammaproteobacteria > Nardonella)
Derived from the reference map by orthology, which does not show that the pathway is active here.
Only part of this genome's gene assignments is listed here.

Reactions:
- meso-2,6-Diaminoheptanedioate => UDP-N-acetylmuramoyl-L-alanyl-gamma-D-glutamyl-meso-2,6-diaminopimelate. ATP + UDP-N-acetylmuramoyl-L-alanyl-D-glutamate + meso-2,6-Diaminoheptanedioate <=> ADP + Orthophosphate + UDP-N-acetylmuramoyl-L-alanyl-gamma-D-glutamyl-meso-2,6-diaminopimelate (R02788, EC 6.3.2.13). Catalysed by UDP-N-acetylmuramoyl-L-alanyl-D-glutamate--2,6-diaminopimelate ligase: murE (NARRFE1_00120).
- UDP-N-acetylmuramoyl-L-alanyl-gamma-D-glutamyl-meso-2,6-diaminopimelate => UDP-N-acetylmuramoyl-L-alanyl-D-glutamyl-6-carboxy-L-lysyl-D-alanyl-D-alanine. ATP + UDP-N-acetylmuramoyl-L-alanyl-gamma-D-glutamyl-meso-2,6-diaminopimelate + D-Alanyl-D-alanine <=> ADP + Orthophosphate + UDP-N-acetylmuramoyl-L-alanyl-D-glutamyl-6-carboxy-L-lysyl-D-alanyl-D-alanine (R04617, EC 6.3.2.10). Catalysed by UDP-N-acetylmuramoyl-tripeptide--D-alanyl-D-alanine ligase: murF (NARRFE1_00130).

This pathway is Lysine biosynthesis - Endosymbiont of Rhynchophorus ferrugineus.
KEGG pathway eor00300
Class: Metabolism > Amino acid metabolism
